A KEGG organism pathway
Organism: Populus trichocarpa (black cottonwood) (Eukaryotes > Plants > Eudicots > Willow family)
Derived from the reference map by orthology, which does not show that the pathway is active here.

[Reaction sequence 1]
Step 1: Nitrate => Nitrite. Nitrite + NAD+ + H2O <=> Nitrate + NADH + H+ (R00794, EC 1.7.1.1, 1.7.1.2). Catalysed by nitrate reductase (NAD(P)H): 7463180, 7469126. Alternatively: Nitrite + NADP+ + H2O <=> Nitrate + NADPH + H+ (R00796, EC 1.7.1.2, 1.7.1.3). Catalysed by nitrate reductase (NAD(P)H): 7463180, 7469126.
Step 2: Nitrite => Ammonia. Ammonia + 2 H2O + 6 Oxidized ferredoxin <=> Nitrite + 6 Reduced ferredoxin + 6 H+ (R00790, EC 1.7.7.1). Catalysed by ferredoxin-nitrite reductase: 18097785.

The pathway described above: Nitrogen cycle - Populus trichocarpa (black cottonwood)
KEGG pathway pop01310
Class: Pathway map

[Modules complete in this genome]
* Assimilatory nitrate reduction, nitrate => ammonia (M00531)
